One subsystem of bin26.mdl (vicru93/Community-scale-metabolic-modelling-in-AD), a genome-scale metabolic model of an organism or community that the file does not name: 18 reactions and 60 genes.
The model file names no subsystems; reactions are grouped by the subsystem or pathway that their identifiers have in BiGG, VMH, KEGG or MetaCyc, so a group may be only a fragment of its pathway.

1. ATP:oxaloacetate carboxy-lyase (transphosphorylating;phosphoenolpyruvate-forming), EC 4.1.1.49
   ATP + Oxaloacetate → ADP + CO2 + Phosphoenolpyruvate  (cytosol)
   Genes: bin26.fa_assembly.RAST.CDS.896 and bin26.fa_assembly.RAST.CDS.2360 and bin26.fa_assembly.RAST.CDS.3068 and bin26.fa_assembly.RAST.CDS.932_mRNA and bin26.fa_assembly.RAST.CDS.896_mRNA and bin26.fa_assembly.RAST.CDS.932 and bin26.fa_assembly.RAST.CDS.3068_mRNA and bin26.fa_assembly.RAST.CDS.2360_mRNA

2. 2-phospho-D-glycerate hydro-lyase (phosphoenolpyruvate-forming), EC 4.2.1.11
   2-Phospho-D-glycerate ⇌ H2O + Phosphoenolpyruvate  (cytosol)
   Genes: bin26.fa_assembly.RAST.CDS.8 and bin26.fa_assembly.RAST.CDS.8_mRNA

3. D-Glyceraldehyde-3-phosphate:NAD+ oxidoreductase(phosphorylating), EC 1.2.1.12, 1.2.1.59
   NAD + Phosphate + Glyceraldehyde3-phosphate ⇌ NADH + H+ + 1,3-Bisphospho-D-glycerate  (cytosol)
   Genes: bin26.fa_assembly.RAST.CDS.3300_mRNA and bin26.fa_assembly.RAST.CDS.3300

4. ATP:3-phospho-D-glycerate 1-phosphotransferase, EC 2.7.2.3
   ATP + 3-Phosphoglycerate ⇌ ADP + 1,3-Bisphospho-D-glycerate  (cytosol)
   Genes: bin26.fa_assembly.RAST.CDS.3301 and bin26.fa_assembly.RAST.CDS.3301_mRNA

5. D-glyceraldehyde-3-phosphate aldose-ketose-isomerase, EC 5.3.1.1
   Glyceraldehyde3-phosphate ⇌ Glycerone-phosphate  (cytosol)
   Genes: bin26.fa_assembly.RAST.CDS.3302_mRNA and bin26.fa_assembly.RAST.CDS.3302

6. glycogen synthase (ADPGlc), EC 2.4.1.21
   ADPglucose + glycogen(n-1) ⇌ ADP + Glycogen  (cytosol)
   Genes: bin26.fa_assembly.RAST.CDS.150_mRNA and bin26.fa_assembly.RAST.CDS.150

7. 2-Phospho-D-glycerate 2,3-phosphomutase, EC 5.4.2.1, 5.4.2.11, 5.4.2.12
   2-Phospho-D-glycerate ⇌ 3-Phosphoglycerate  (cytosol)
   Genes: bin26.fa_assembly.RAST.CDS.1656 and bin26.fa_assembly.RAST.CDS.1656_mRNA

8. Ethanol:NAD+ oxidoreductase, EC 1.1.1.1, 1.1.1.71
   NAD + Ethanol ⇌ NADH + H+ + Acetaldehyde  (cytosol)
   Genes: bin26.fa_assembly.RAST.CDS.3321_mRNA and bin26.fa_assembly.RAST.CDS.3321

9. Acetaldehyde:NAD+ oxidoreductase, EC 1.2.1.5, 1.2.1.3
   H2O + NAD + Acetaldehyde → NADH + Acetate + 2 H+  (cytosol)
   Genes: bin26.fa_assembly.RAST.CDS.309 and bin26.fa_assembly.RAST.CDS.1418 and bin26.fa_assembly.RAST.CDS.309_mRNA and bin26.fa_assembly.RAST.CDS.3492_mRNA and bin26.fa_assembly.RAST.CDS.1418_mRNA and bin26.fa_assembly.RAST.CDS.3492

10. Acetate:CoA ligase (AMP-forming), EC 6.2.1.1
   ATP + CoA + Acetate → PPi + AMP + Acetyl-CoA + H+  (cytosol)
   Genes: bin26.fa_assembly.RAST.CDS.3058 and bin26.fa_assembly.RAST.CDS.3058_mRNA

11. Acetate:CoA ligase (ADP-forming), EC 6.2.1.13
   ADP + Phosphate + Acetyl-CoA → ATP + CoA + Acetate  (cytosol)
   Genes: bin26.fa_assembly.RAST.CDS.3031_mRNA and bin26.fa_assembly.RAST.CDS.3031

12. D-glucose-6-phosphate aldose-ketose-isomerase, EC 5.3.1.9
   D-glucose-6-phosphate ⇌ D-fructose-6-phosphate  (cytosol)
   Genes: bin26.fa_assembly.RAST.CDS.3462 and bin26.fa_assembly.RAST.CDS.3462_mRNA

13. pyruvate:ferredoxin 2-oxidoreductase (CoA-acetylating), EC 1.2.7.1, 1.2.7.-
   CoA + Pyruvate + 2 Oxidizedferredoxin → CO2 + Acetyl-CoA + H+ + 2 Reducedferredoxin  (cytosol)
   Genes: (bin26.fa_assembly.RAST.CDS.3587_mRNA and bin26.fa_assembly.RAST.CDS.3587 and bin26.fa_assembly.RAST.CDS.3589_mRNA and bin26.fa_assembly.RAST.CDS.3589 and bin26.fa_assembly.RAST.CDS.3586 and bin26.fa_assembly.RAST.CDS.3586_mRNA) or (bin26.fa_assembly.RAST.CDS.2578 and bin26.fa_assembly.RAST.CDS.3022 and bin26.fa_assembly.RAST.CDS.844) or bin26.fa_assembly.RAST.CDS.3023

14. ATP:alpha-D-glucose 6-phosphotransferase, EC 2.7.1.1, 2.7.1.2
   ATP + ALPHA-D-GLUCOSE ⇌ ADP + H+ + 6-O-phosphonato-alpha-D-glucopyranose  (cytosol)
   Genes: bin26.fa_assembly.RAST.CDS.577 and bin26.fa_assembly.RAST.CDS.577_mRNA

15. 2-(alpha-Hydroxyethyl)thiamine diphosphate:lipoamide, EC 1.2.4.1
   Lipoamide + 2-Hydroxyethyl-ThPP → TPP + S-Acetyldihydrolipoamide  (cytosol)
   Genes: bin26.fa_assembly.RAST.CDS.877_mRNA and bin26.fa_assembly.RAST.CDS.877 and bin26.fa_assembly.RAST.CDS.3523 and bin26.fa_assembly.RAST.CDS.3523_mRNA

16. pyruvate:thiamin diphosphate acetaldehydetransferase (decarboxylating), EC 1.2.4.1, 4.1.1.1, 2.2.1.6
   Pyruvate + TPP + H+ → CO2 + 2-Hydroxyethyl-ThPP  (cytosol)
   Genes: (bin26.fa_assembly.RAST.CDS.877_mRNA and bin26.fa_assembly.RAST.CDS.877 and bin26.fa_assembly.RAST.CDS.3523 and bin26.fa_assembly.RAST.CDS.3523_mRNA) or (bin26.fa_assembly.RAST.CDS.3563_mRNA and bin26.fa_assembly.RAST.CDS.3563) or (bin26.fa_assembly.RAST.CDS.3562_mRNA and bin26.fa_assembly.RAST.CDS.3562 and bin26.fa_assembly.RAST.CDS.3561_mRNA and bin26.fa_assembly.RAST.CDS.3561)

17. acetyl-CoA:enzyme N6-(dihydrolipoyl)lysine S-acetyltransferase, EC 2.3.1.12
   CoA + S-Acetyldihydrolipoamide → Acetyl-CoA + Dihydrolipoamide  (cytosol)
   Genes: bin26.fa_assembly.RAST.CDS.1434_mRNA and bin26.fa_assembly.RAST.CDS.1434

18. Dihydrolipoamide:NAD+ oxidoreductase, EC 1.8.1.4
   NAD + Dihydrolipoamide ⇌ NADH + H+ + Lipoamide  (cytosol)
   Genes: bin26.fa_assembly.RAST.CDS.1378_mRNA and bin26.fa_assembly.RAST.CDS.1378

Subsystem: Glycolysis / Gluconeogenesis